Phenylobacterium-zucineum (paromita98/RECONSTRUCTION-OF-GENOME-SCALE-METABOLIC-MODEL): anandamide biosynthesis II
Organism: Phenylobacterium zucineum
17 reactions.

1. Acyl-CoA:2-acyl-sn-glycerol-3-phosphate O-acyltransferase, EC 2.3.1.51
   Acyl-CoA + 2-Acyl-sn-glycerol 3-phosphate -> H+ + CoA + 1,2-diacyl-sn-glycerol 3-phosphate  (cytosol)

2. 1-tetradecanoyl-sn-glycerol 3-phosphate O-acyltransferase (n-C12:0), EC 2.3.1.51
   H+ + Dodecanoyl-ACP + 1-dodecanoyl-sn-glycerol 3-phosphate -> ACP + 1,2-didodecanoyl-sn-glycerol 3-phosphate  (cytosol)

3. 1-tetradecanoyl-sn-glycerol 3-phosphate O-acyltransferase (n-C14:0), EC 2.3.1.51
   H+ + Myristoyl-ACP + 1-tetradecanoyl-sn-glycerol 3-phosphate <-> ACP + 1,2-ditetradecanoyl-sn-glycerol 3-phosphate  (cytosol)

4. 1-tetradec-7-enoyl-sn-glycerol 3-phosphate O-acyltransferase (n-C14:1), EC 2.3.1.51
   Tetradecenoyl-ACP + 1-tetradec-7-enoyl-sn-glycerol 3-phosphate -> ACP + 1,2-ditetradec-7-enoyl-sn-glycerol 3-phosphate  (cytosol)

5. 1-hexadecanoyl-sn-glycerol 3-phosphate O-acyltransferase (n-C16:0), EC 2.3.1.51
   Palmitoyl-ACP + 1-hexadecanoyl-sn-glycerol 3-phosphate -> ACP + 1,2-dihexadecanoyl-sn-glycerol 3-phosphate  (cytosol)

6. 1-hexadec-7-enoyl-sn-glycerol 3-phosphate O-acyltransferase (n-C16:1), EC 2.3.1.51
   Hexadecenoyl-ACP + 1-hexadec-9-enoyl-sn-glycerol 3-phosphate -> ACP + 1,2-dihexadec-9-enoyl-sn-glycerol 3-phosphate  (cytosol)

7. 1-octadecanoyl-sn-glycerol 3-phosphate O-acyltransferase (n-C18:0), EC 2.3.1.51
   H+ + Octadecanoyl-ACP + 1-octadecanoyl-sn-glycerol 3-phosphate -> ACP + 1,2-dioctadecanoyl-sn-glycerol 3-phosphate  (cytosol)

8. 1-octadec-7-enoyl-sn-glycerol 3-phosphate O-acyltransferase (n-C18:1), EC 2.3.1.51
   Octadecenoyl-ACP + 1-octadec-11-enoyl-sn-glycerol 3-phosphate -> ACP + 1,2-dioctadec-11-enoyl-sn-glycerol 3-phosphate  (cytosol)

9. palmitoyl-1-acylglycerol-3-phosphate O-acyltransferase, EC 2.3.1.51
   Palmitoyl-CoA + 1-hexadecanoyl-sn-glycerol 3-phosphate -> CoA + 1,2-dihexadecanoyl-sn-glycerol 3-phosphate  (cytosol)

10. myristoyl-1-acylglycerol-3-phosphate O-acyltransferase, EC 2.3.1.51
   H+ + Myristoyl-CoA + 1-tetradecanoyl-sn-glycerol 3-phosphate -> CoA + 1,2-ditetradecanoyl-sn-glycerol 3-phosphate  (cytosol)

11. stearoyl-1-acylglycerol-3-phosphate O-acyltransferase, EC 2.3.1.51
   H+ + strcoa + 1-octadecanoyl-sn-glycerol 3-phosphate -> CoA + 1,2-dioctadecanoyl-sn-glycerol 3-phosphate  (cytosol)

12. isoheptadecanoyl-1-acylglycerol-3-phosphate O-acyltransferase, EC 2.3.1.51
   fa11coa + 1-isoheptadecanoyl-sn-glycerol 3-phosphate -> H+ + CoA + 1,2-diisoheptadecanoyl-sn-glycerol 3-phosphate  (cytosol)

13. anteisoheptadecanoyl-1-acylglycerol-3-phosphate O-acyltransferase, EC 2.3.1.51
   fa12coa + 1-anteisoheptadecanoyl-sn-glycerol 3-phosphate -> H+ + CoA + 1,2-dianteisoheptadecanoyl-sn-glycerol 3-phosphate  (cytosol)

14. isotetradecanoyl-1-acylglycerol-3-phosphate O-acyltransferase, EC 2.3.1.51
   fa1coa + 1-isotetradecanoyl-sn-glycerol 3-phosphate -> H+ + CoA + 1,2-diisotetradecanoyl-sn-glycerol 3-phosphate  (cytosol)

15. isopentadecanoyl-1-acylglycerol-3-phosphate O-acyltransferase, EC 2.3.1.51
   fa3coa + 1-isopentadecanoyl-sn-glycerol 3-phosphate -> H+ + CoA + 1,2-diisopentadecanoyl-sn-glycerol 3-phosphate  (cytosol)

16. anteisopentadecanoyl-1-acylglycerol-3-phosphate O-acyltransferase, EC 2.3.1.51
   fa4coa + 1-anteisopentadecanoyl-sn-glycerol 3-phosphate -> H+ + CoA + 1,2-dianteisopentadecanoyl-sn-glycerol 3-phosphate  (cytosol)

17. isohexadecanoyl-1-acylglycerol-3-phosphate O-acyltransferase, EC 2.3.1.51
   fa6coa + 1-isohexadecanoyl-sn-glycerol 3-phosphate -> H+ + CoA + 1,2-diisohexadecanoyl-sn-glycerol 3-phosphate  (cytosol)